Mismatch repair - Achromobacter sp. HNDS-1
KEGG pathway achh03430
Organism: Achromobacter sp. HNDS-1 (Prokaryotes > Bacteria > Betaproteobacteria > Achromobacter)
Genes are placed on KEGG's reference pathway by orthology. The organism may not use every step.
Only part of this genome's gene assignments is listed here.
Class: Genetic Information Processing > Replication and repair

## Genes
ligA (ABFG95_21140): DNA ligase (NAD+) [K01972; EC 6.5.1.2]
dnaE (ABFG95_23630): DNA polymerase III subunit alpha [K02337; EC 2.7.7.7]
dnaN (ABFG95_14865): DNA polymerase III subunit beta [K02338; EC 2.7.7.7]
holA (ABFG95_07515): DNA polymerase III subunit delta [K02340; EC 2.7.7.7]
holB (ABFG95_26880): DNA polymerase III subunit delta' [K02341; EC 2.7.7.7]
dnaX (ABFG95_08480): DNA polymerase III subunit gamma/tau [K02343; EC 2.7.7.7]
ssb (ABFG95_08010): single-strand DNA-binding protein [K03111]
ssb (ABFG95_14225): single-strand DNA-binding protein [K03111]
mutS (ABFG95_06200): DNA mismatch repair protein MutS [K03555]
mutL (ABFG95_19470): DNA mismatch repair protein MutL [K03572]
xseA (ABFG95_03575): exodeoxyribonuclease VII large subunit [K03601; EC 3.1.11.6]
recJ (ABFG95_02870): single-stranded-DNA-specific exonuclease [K07462; EC 3.1.-.-]
